Peptide metabolism in Rhodococcus equi NBRC 101255
Subsystem of AGORA2 Rhodococcus equi NBRC 101255, a genome-scale metabolic model of Rhodococcus equi NBRC 101255, version 2.01. It holds 18 reactions and 8 genes.

1. Hydrolysis of L-alanyl-L-aspartate, EC 3.4.11.23
   L-alanyl-L-aspartate + H2O <-> L-alanine + L-aspartate  (cytosol)
   Genes: (g.208134.CDS.537 or g.208134.CDS.3957 or g.208134.CDS.1766) or g.208134.CDS.2083 or (g.208134.CDS.3206 or g.208134.CDS.2019) or (g.208134.CDS.4541 or g.208134.CDS.3023)

2. Hydrolysis of L-alanyl-L-glutamine, EC 3.4.11.23
   L-alanyl-L-glutamine + H2O <-> L-alanine + L-glutamine  (cytosol)
   Genes: (g.208134.CDS.1766 or g.208134.CDS.537 or g.208134.CDS.3957) or g.208134.CDS.2083 or (g.208134.CDS.2019 or g.208134.CDS.3206) or (g.208134.CDS.3023 or g.208134.CDS.4541)

3. Hydrolysis of L-alanyl-L-glutamate, EC 3.4.11.23
   L-alanyl-L-glutamate + H2O <-> L-alanine + L-glutamate  (cytosol)
   Genes: (g.208134.CDS.3957 or g.208134.CDS.537 or g.208134.CDS.1766) or g.208134.CDS.2083 or (g.208134.CDS.3206 or g.208134.CDS.2019) or (g.208134.CDS.4541 or g.208134.CDS.3023)

4. Hydrolysis of L-alanylglycine, EC 3.4.11.23
   L-alanylglycine + H2O <-> L-alanine + Glycine  (cytosol)
   Genes: (g.208134.CDS.537 or g.208134.CDS.3957 or g.208134.CDS.1766) or g.208134.CDS.2083 or (g.208134.CDS.2019 or g.208134.CDS.3206) or (g.208134.CDS.4541 or g.208134.CDS.3023)

5. Hydrolysis of L-alanyl-L-histidine, EC 3.4.11.23
   L-alanyl-L-histidine + H2O <-> L-alanine + L-histidine  (cytosol)
   Genes: (g.208134.CDS.537 or g.208134.CDS.3957 or g.208134.CDS.1766) or g.208134.CDS.2083 or (g.208134.CDS.3206 or g.208134.CDS.2019) or (g.208134.CDS.3023 or g.208134.CDS.4541)

6. Hydrolysis of L-alanyl-L-leucine, EC 3.4.11.23
   L-alanyl-L-leucine + H2O <-> L-alanine + L-leucine  (cytosol)
   Genes: (g.208134.CDS.3957 or g.208134.CDS.537 or g.208134.CDS.1766) or g.208134.CDS.2083 or (g.208134.CDS.3206 or g.208134.CDS.2019) or (g.208134.CDS.3023 or g.208134.CDS.4541)

7. Hydrolysis of L-alanyl-L-threonine, EC 3.4.11.23
   L-alanyl-L-threonine + H2O <-> L-alanine + L-threonine  (cytosol)
   Genes: (g.208134.CDS.537 or g.208134.CDS.3957 or g.208134.CDS.1766) or g.208134.CDS.2083 or (g.208134.CDS.2019 or g.208134.CDS.3206) or (g.208134.CDS.3023 or g.208134.CDS.4541)

8. Hydrolysis of L-methionyl-L-alanine, EC 3.4.11.23
   H2O + L-methionyl-L-alanine <-> L-alanine + L-methionine  (cytosol)
   Genes: (g.208134.CDS.1766 or g.208134.CDS.3957 or g.208134.CDS.537) or g.208134.CDS.2083 or (g.208134.CDS.2019 or g.208134.CDS.3206) or (g.208134.CDS.4541 or g.208134.CDS.3023)

9. Hydrolysis of Glycyl-L-methionine, EC 3.4.11.23
   Glycyl-L-methionine + H2O <-> Glycine + L-methionine  (cytosol)
   Genes: (g.208134.CDS.537 or g.208134.CDS.3957 or g.208134.CDS.1766) or g.208134.CDS.2083 or (g.208134.CDS.2019 or g.208134.CDS.3206) or (g.208134.CDS.4541 or g.208134.CDS.3023)

10. Hydrolysis of Glycyl-L-asparagine, EC 3.4.11.23
   Glycyl-L-asparagine + H2O <-> L-asparagine + Glycine  (cytosol)
   Genes: (g.208134.CDS.1766 or g.208134.CDS.537 or g.208134.CDS.3957) or g.208134.CDS.2083 or (g.208134.CDS.2019 or g.208134.CDS.3206) or (g.208134.CDS.4541 or g.208134.CDS.3023)

11. Hydrolysis of Glycyl-L-aspartate, EC 3.4.11.23
   Glycyl-L-aspartate + H2O <-> L-aspartate + Glycine  (cytosol)
   Genes: (g.208134.CDS.537 or g.208134.CDS.3957 or g.208134.CDS.1766) or g.208134.CDS.2083 or (g.208134.CDS.2019 or g.208134.CDS.3206) or (g.208134.CDS.3023 or g.208134.CDS.4541)

12. Hydrolysis of Glycyl-L-glutamine, EC 3.4.11.23
   Glycyl-L-glutamine + H2O <-> L-glutamine + Glycine  (cytosol)
   Genes: (g.208134.CDS.3957 or g.208134.CDS.537 or g.208134.CDS.1766) or g.208134.CDS.2083 or (g.208134.CDS.2019 or g.208134.CDS.3206) or (g.208134.CDS.4541 or g.208134.CDS.3023)

13. Hydrolysis of Glycyl-L-glutamate, EC 3.4.11.23
   Glycyl-L-glutamate + H2O <-> L-glutamate + Glycine  (cytosol)
   Genes: (g.208134.CDS.537 or g.208134.CDS.3957 or g.208134.CDS.1766) or g.208134.CDS.2083 or (g.208134.CDS.3206 or g.208134.CDS.2019) or (g.208134.CDS.3023 or g.208134.CDS.4541)

14. Hydrolysis of Glycylleucine, EC 3.4.11.2
   Glycylleucine + H2O <-> Glycine + L-leucine  (cytosol)
   Genes: (g.208134.CDS.3957 or g.208134.CDS.537 or g.208134.CDS.1766) or g.208134.CDS.2083 or (g.208134.CDS.3206 or g.208134.CDS.2019) or (g.208134.CDS.4541 or g.208134.CDS.3023)

15. Hydrolysis of Glycylphenylalanine, EC 3.4.11.2
   Glycylphenylalanine + H2O <-> Glycine + L-phenylalanine  (cytosol)
   Genes: (g.208134.CDS.1766 or g.208134.CDS.537 or g.208134.CDS.3957) or g.208134.CDS.2083 or (g.208134.CDS.3206 or g.208134.CDS.2019) or (g.208134.CDS.4541 or g.208134.CDS.3023)

16. Hydrolysis of Prolylglycine, EC 3.4.13.18
   Glycylproline + H2O <-> Glycine + L-proline  (cytosol)
   Genes: (g.208134.CDS.1766 or g.208134.CDS.537 or g.208134.CDS.3957) or g.208134.CDS.2083 or (g.208134.CDS.3206 or g.208134.CDS.2019) or (g.208134.CDS.3023 or g.208134.CDS.4541)

17. Hydrolysis of Glycyl-L-tyrosine, EC 3.4.11.23
   Glycyl-L-tyrosine + H2O <-> Glycine + L-tyrosine  (cytosol)
   Genes: (g.208134.CDS.537 or g.208134.CDS.3957 or g.208134.CDS.1766) or g.208134.CDS.2083 or (g.208134.CDS.2019 or g.208134.CDS.3206) or (g.208134.CDS.4541 or g.208134.CDS.3023)

18. Gly-Cys aminopeptidase
   Gly-Cys + H2O -> L-cysteine + Glycine  (cytosol)
   Genes: (g.208134.CDS.537 or g.208134.CDS.3957 or g.208134.CDS.1766) or g.208134.CDS.2083 or (g.208134.CDS.2019 or g.208134.CDS.3206) or (g.208134.CDS.3023 or g.208134.CDS.4541)

Genes: g.208134.CDS.537, g.208134.CDS.3957, g.208134.CDS.1766, g.208134.CDS.2083, g.208134.CDS.3206, g.208134.CDS.2019, g.208134.CDS.4541, g.208134.CDS.3023